One subsystem of MGYG000313261.gff (ParkinsonLab/ChickenGIT_modeling), a genome-scale metabolic model of an organism or community that the file does not name: 8 reactions and 7 genes.

1. Phosphoenolpyruvate:UDP-N-acetyl-D-glucosamine 1-carboxyvinyl-transferase, EC 2.5.1.7
   Phosphoenolpyruvate + UDP-N-acetylglucosamine -> Phosphate + UDP-N-acetylglucosamine enolpyruvate  (cytosol)
   Genes: MGYG000313261_5_2031_784

2. UDP-N-acetylmuramate:NADP+ oxidoreductase, EC 1.3.1.98, 1.1.1.158
   H+ + NADH + UDP-N-acetylglucosamine enolpyruvate -> NAD + UDP-MurNAc  (cytosol)
   Genes: MGYG000313261_47_7174_6356

3. UDP-N-acetylmuramate:L-alanine ligase (ADP-forming), EC 6.3.2.8
   ATP + L-Alanine + UDP-MurNAc -> Phosphate + H+ + ADP + UDP-N-acetylmuramoyl-L-alanine  (cytosol)
   Genes: MGYG000313261_1_23100_24449

4. UDP-N-acetylmuramoyl-L-alanine:D-glutamate ligase(ADP-forming), EC 6.3.2.9
   ATP + D-Glutamate + UDP-N-acetylmuramoyl-L-alanine -> Phosphate + H+ + ADP + UDP-N-acetylmuramoyl-L-alanyl-D-glutamate  (cytosol)
   Genes: MGYG000313261_1_21755_23074 or MGYG000313261_39_2258_1020

5. UDP-N-acetylmuramoyl-L-alanyl-D-glutamate:L-lysine gamma-ligase (ADP-forming), EC 6.3.2.7
   ATP + UDP-N-acetylmuramoyl-L-alanyl-D-glutamate + L-Lysine -> Phosphate + H+ + ADP + UDP-N-acetylmuramoyl-L-alanyl-D-glutamyl-L-lysine  (cytosol)
   Genes: MGYG000313261_21_11738_10377

6. UDP-N-acetylmuramoyl-L-alanyl-D-glutamyl-L-lysine:alanyl-D-alanine ligase (ADP-forming), EC 6.3.2.10
   ATP + UDP-N-acetylmuramoyl-L-alanyl-D-glutamyl-L-lysine + Ala-Ala -> Phosphate + H+ + ADP + UDP-N-acetylmuramoyl-L-alanyl-D-glutamyl-L-lysyl-D-alanyl-D-alanine  (cytosol)
   Genes: MGYG000313261_21_9331_8024

7. UDP-N-acetylmuramate:NADP+ oxidoreductase, EC 1.3.1.98, 1.1.1.158
   H+ + NADPH + UDP-N-acetylglucosamine enolpyruvate -> NADP + UDP-MurNAc  (cytosol)
   Genes: MGYG000313261_47_7174_6356

8. UDP-N-acetylmuramoyl-L-alanyl-D-glutamyl-meso-2,6-diaminoheptanedioate:D-alanyl-D-alanine ligase(ADP-forming), EC 6.3.2.10
   ATP + UDP-N-acetylmuramoyl-L-alanyl-D-gamma-glutamyl-meso-2-6-diaminopimelate + Ala-Ala -> Phosphate + H+ + ADP + UDP-N-acetylmuramoyl-L-alanyl-D-glutamyl-6-carboxy-L-lysyl-D-alanyl- D-alanine  (cytosol)
   Genes: MGYG000313261_21_9331_8024

Subsystem: UDP-N-acetylmuramoyl-pentapeptide biosynthesis II (lysine-containing)